O_786 (SysBioChalmers/EnzymeConstrained_humanModels): Fatty acid elongation (even-chain)
Organism: Homo sapiens
20 reactions and 11 genes.

- H+ + malonyl-CoA + palmitoyl-CoA => 3-oxooctadecanoyl-CoA + CO2 + CoA in the cytosol. Very-Long-Chain 3-Oxoacyl Coenzyme A Synthase (EC 2.3.1.199), encoded by ELOVL5 or ELOVL1 or ELOVL7 or ELOVL6 or ELOVL2. PMID 16564093, 19505953, 17583696, 12032166, 11567032.
- 3-oxooctadecanoyl-CoA + H+ + NADPH => 3-hydroxyoctadecanoyl-CoA + NADP+ in the cytosol. HMR_2191 (EC 1.1.1.330), encoded by HSD17B12. PMID 10479480, 12482854.
- 3-hydroxyoctadecanoyl-CoA => (2E)-octadecenoyl-CoA + H2O in the cytosol. Very-Long-Chain (3R)-3-Hydroxyacyl Coenzyme A Dehydratase (EC 4.2.1.134), encoded by HACD3 or HIGD2A or HACD1 or HACD2. PMID 16564093, 4379659.
- (2E)-octadecenoyl-CoA + H+ + NADPH => NADP+ + stearoyl-CoA in the cytosol. HMR_2194 (EC 1.3.1.93), encoded by TECR. PMID 12482854, 10479480.
- H+ + malonyl-CoA + stearoyl-CoA => 3-oxoeicosanoyl-CoA + CO2 + CoA in the cytosol. HMR_2201 (EC 2.3.1.199), encoded by ELOVL5 or ELOVL1 or ELOVL7 or ELOVL6 or ELOVL2. PMID 10479480.
- 3-oxoeicosanoyl-CoA + H+ + NADPH => 3-hydroxyeicosanoyl-CoA + NADP+ in the cytosol. HMR_2202 (EC 1.1.1.330), encoded by HSD17B12. PMID 10479480.
- 3-hydroxyeicosanoyl-CoA => (2E)-eicosenoyl-CoA + H2O in the cytosol. HMR_2203 (EC 4.2.1.134), encoded by HACD3 or HIGD2A or HACD1 or HACD2. PMID 10479480.
- (2E)-eicosenoyl-CoA + H+ + NADPH => eicosanoyl-CoA + NADP+ in the cytosol. HMR_2204 (EC 1.3.1.93), encoded by TECR. PMID 10479480.
- eicosanoyl-CoA + H+ + malonyl-CoA => 3-oxodocosanoyl-CoA + CO2 + CoA in the cytosol. HMR_2205 (EC 2.3.1.199), encoded by ELOVL5 or ELOVL1 or ELOVL7 or ELOVL6 or ELOVL2. PMID 10479480, 19826053.
- 3-oxodocosanoyl-CoA + H+ + NADPH => 3-hydroxydocosanoyl-CoA + NADP+ in the cytosol. HMR_2208 (EC 1.1.1.330), encoded by HSD17B12. PMID 10479480.
- 3-hydroxydocosanoyl-CoA => (2E)-docosenoyl-CoA + H2O in the cytosol. HMR_2209 (EC 4.2.1.134), encoded by HACD3 or HIGD2A or HACD1 or HACD2. PMID 10479480.
- (2E)-docosenoyl-CoA + H+ + NADPH => docosanoyl-CoA + NADP+ in the cytosol. Very-Long-Chain Enoyl Coenzyme A Reductase (EC 1.3.1.93), encoded by TECR. PMID 10479480.
- docosanoyl-CoA + H+ + malonyl-CoA => 3-oxotetracosanoyl-CoA + CO2 + CoA in the cytosol. Very-Long-Chain 3-Oxoacyl Coenzyme A Synthase (EC 2.3.1.199), encoded by ELOVL5 or ELOVL1 or ELOVL7 or ELOVL6 or ELOVL2. PMID 10479480.
- 3-oxotetracosanoyl-CoA + H+ + NADPH => 3-hydroxytetracosanoyl-CoA + NADP+ in the cytosol. HMR_2212 (EC 1.1.1.330), encoded by HSD17B12. PMID 10479480.
- 3-hydroxytetracosanoyl-CoA => (2E)-tetracosenoyl-CoA + H2O in the cytosol. HMR_2213 (EC 4.2.1.134), encoded by HACD3 or HIGD2A or HACD1 or HACD2. PMID 10479480.
- (2E)-tetracosenoyl-CoA + H+ + NADPH => NADP+ + tetracosanoyl-CoA in the cytosol. HMR_2214 (EC 1.3.1.93), encoded by TECR. PMID 10479480.
- H+ + malonyl-CoA + tetracosanoyl-CoA => 3-oxohexacosanoyl-CoA + CO2 + CoA in the cytosol. Very-Long-Chain 3-Oxoacyl Coenzyme A Synthase (EC 2.3.1.199), encoded by ELOVL5 or ELOVL1 or ELOVL7 or ELOVL6 or ELOVL2. PMID 18728184, 16036915.
- 3-oxohexacosanoyl-CoA + H+ + NADPH => 3-hydroxyhexacosanoyl-CoA + NADP+ in the cytosol. Very-Long-Chain 3-Oxoacyl Coenzyme A Reductase (EC 1.1.1.330), encoded by HSD17B12.
- 3-hydroxyhexacosanoyl-CoA => (2E)-hexacosenoyl-CoA + H2O in the cytosol. Very-Long-Chain (3R)-3-Hydroxyacyl Coenzyme A Dehydratase (EC 4.2.1.134), encoded by HACD3 or HIGD2A or HACD1 or HACD2.
- (2E)-hexacosenoyl-CoA + H+ + NADPH => hexacosanoyl-CoA + NADP+ in the cytosol. Very-Long-Chain Enoyl Coenzyme A Reductase (EC 1.3.1.93), encoded by TECR.

Genes: ELOVL5, ELOVL1, ELOVL7, ELOVL6, ELOVL2, HSD17B12, HACD3, HIGD2A, HACD1, HACD2, TECR